Streptomycin biosynthesis - Ralstonia solanacearum Po82
KEGG pathway rsn00521
Organism: Ralstonia solanacearum Po82 (Prokaryotes > Bacteria > Betaproteobacteria > Ralstonia)
Projected from a reference pathway through KEGG orthologs, so not all of it need apply to this organism.
Class: Metabolism > Biosynthesis of other secondary metabolites

dTDP-L-Rha biosynthesis, Glc-1P => dTDP-L-Rha (module M00793, complete in this genome):
1. D-Glucose 1-phosphate => dTDP-glucose. dTTP + D-Glucose 1-phosphate <=> Diphosphate + dTDP-glucose (R02328, EC 2.7.7.24). Catalysed by glucose-1-phosphate thymidylyltransferase: RSPO_c02686.
2. dTDP-glucose => dTDP-4-oxo-6-deoxy-D-glucose. dTDP-glucose <=> dTDP-4-oxo-6-deoxy-D-glucose + H2O (R06513, EC 4.2.1.46). Catalysed by dTDP-glucose 4,6-dehydratase: rfbB (RSPO_c02688).
3. dTDP-4-oxo-6-deoxy-D-glucose <=> dTDP-4-dehydro-beta-L-rhamnose (R06514, EC 5.1.3.13). Catalysed by dTDP-4-dehydrorhamnose 3,5-epimerase: rfbC (RSPO_c02685).
4. dTDP-4-dehydro-beta-L-rhamnose => dTDP-L-rhamnose. dTDP-L-rhamnose + NADP+ <=> dTDP-4-dehydro-beta-L-rhamnose + NADPH + H+ (R02777, EC 1.1.1.133). Catalysed by dTDP-4-dehydrorhamnose reductase: rfbD (RSPO_c02687).

Further reactions:
- D-Glucose 1-phosphate <=> D-Glucose 6-phosphate (R08639, EC 5.4.2.2). Catalysed by phosphomannomutase / phosphoglucomutase: cpsG (RSPO_c02678).
- 1D-myo-Inositol 3-phosphate => myo-Inositol. 1D-myo-Inositol 3-phosphate + H2O <=> myo-Inositol + Orthophosphate (R01187, EC 3.1.3.25). Catalysed by myo-inositol-1(or 4)-monophosphatase: suhB (RSPO_c02211).
- myo-Inositol => 2,4,6/3,5-Pentahydroxycyclohexanone. myo-Inositol + NAD+ <=> 2,4,6/3,5-Pentahydroxycyclohexanone + NADH + H+ (R01183, EC 1.1.1.18). Catalysed by myo-inositol 2-dehydrogenase / D-chiro-inositol 1-dehydrogenase: iolG (RSPO_c02114), RSPO_c02132.
- D-Glucose => D-Glucose 6-phosphate. ATP + D-Glucose <=> ADP + D-Glucose 6-phosphate (R00299, EC 2.7.1.2). Catalysed by glucokinase: glk (RSPO_m01544).

Modules complete in this genome:
- dTDP-L-Rha biosynthesis, Glc-1P => dTDP-L-Rha (M00793)
